De Novo Triacylglycerol Biosynthesis TG(15:0/20:2(11Z,14Z)/18:4(6Z,9Z,12Z,15Z)) (SMP0140038)

Organism: Mus musculus
Category: Metabolite Pathway / Metabolic

Reactions among these elements:
1. Dihydroxyacetone phosphate + NADH => Glycerol 3-phosphate + NAD; enzyme: Glycerol-3-phosphate dehydrogenase [NAD(+)], cytoplasmic (Gpd1)
2. Pentadecanoyl-CoA + Glycerol 3-phosphate => Coenzyme A + LysoPA(15:0/0:0); enzyme: Glycerol-3-phosphate acyltransferase (Gpam), glycerol-3-phosphate acyltransferase
3. LysoPA(15:0/0:0) + Eicosadienoyl-CoA => Coenzyme A + PA(15:0/20:2(11Z,14Z)); enzyme: 1-Acyl-sn-glycerol-3-phosphate acyltransferase (Agpat2)
4. PA(15:0/20:2(11Z,14Z)) + Water => DG(15:0/20:2(11Z,14Z)/0:0) + Phosphate; enzyme: Phosphatidate phosphatase (Lpin1)
5. DG(15:0/20:2(11Z,14Z)/0:0) + Stearidonoyl-CoA => TG(15:0/20:2(11Z,14Z)/18:4(6Z,9Z,12Z,15Z)) + Coenzyme A; enzyme: Diacylglycerol O-acyltransferase

Proteins:
Glycerol-3-phosphate dehydrogenase [NAD(+)], cytoplasmic (Gpd1, P13707); Glycerol-3-phosphate dehydrogenase [NAD(+)], cytoplasmic (Gpd1, Q5DTS5); Glycerol-3-phosphate acyltransferase; 1-acyl-sn-glycerol-3-phosphate acyltransferase

Genes in the diagram:
Gpam, Agpat1, Lpin1, Dgat1

Metabolites:
Coenzyme A; DG(15:0/20:2(11Z,14Z)/0:0); Dihydroxyacetone phosphate; Eicosadienoyl-CoA; Glycerol 3-phosphate; Hydrogen Ion; LysoPA(15:0/0:0); NAD; NADH; PA(15:0/20:2(11Z,14Z)); Pentadecanoyl-CoA; Phosphate; Stearidonoyl-CoA; TG(15:0/20:2(11Z,14Z)/18:4(6Z,9Z,12Z,15Z)); Water

Summary:
A triglyceride (TG, triacylglycerol, TAG, or triacylglyceride) is an ester derived from glycerol and three fatty acids. Triglycerides are the main constituents of body fat in humans and other animals, as well as vegetable fat. They are also present in the blood to enable the bidirectional transference of adipose fat and blood glucose from the liver, and are a major component of human skin oils. (Wikipedia) De novo biosynthesis of triglycerides is also known as the phosphatidic acid pathway, and it is mainly associated with the liver and adipose tissue. All membrane-localized enzymes are coloured dark green in the image. First, dihydroxyacetone phosphate (or glycerone phosphate) from glycolysis is used by the cytosolic enzyme glycerol-3-phosphate dehydrogenase [NAD(+)] to synthesize sn-glycerol 3-phosphate. Second, the mitochondrial outer membrane enzyme glycerol-3-phosphate acyltransferase esterifies an acyl-group to the sn-1 position of sn-glycerol 3-phosphate to form 1-acyl-sn-glycerol 3-phosphate (lysophosphatidic acid or LPA). The next three steps are localized to the endoplasmic reticulum membrane. The enzyme 1-acyl-sn-glycerol-3-phosphate acyltransferase converts LPA into phosphatidic acid (1,2-diacyl-sn-glycerol 3-phosphate) by esterifying an acyl-group to the sn-2 position of the glycerol backbone. Next, magnesium-dependent phosphatidate phosphatase catalyzes the conversion of phosphatidic acid into diacylglycerol. Last, the enzyme diacylglycerol O-acyltransferase synthesizes triacylglycerol from diacylglycerol and a fatty acyl-CoA.

References:
PMID 3027100, PMID 3755721, PMID 3015943, PMID 1721057, PMID 16682971, PMID 16141072, PMID 9299423, PMID 14656967, PMID 15367102, PMID 11792863, PMID 11138012, PMID 9789033